AGORA2 Salmonella enterica subsp enterica serovar Enteritidis str CDC 2010K 1882: Sulfur metabolism
Organism: Salmonella enterica subsp enterica serovar Enteritidis str CDC 2010K 1882
6 reactions and 8 genes.

- Menaquinol 8 + Phosphoadenosine phosphosulfate → 2 H+ + Menaquinone 8 + adenosine 3,5-bismonophosphate(4-) + Sulfite in the cytosol. Adenosine phosphosulfate reductase (Menaquinol) (EC 1.8.4.8), encoded by 882872.3.1520_12.peg.
- 5 H+ + 3 NADPH + Sulfite → 3 H2O + Hydrogen sulfide + 3 NADP+ in the cytosol. sulfite reductase (NADPH2) (EC 1.8.1.2), encoded by 882872.3.1518_15.peg or 882872.3.1519_14.peg.
- hydrogen cyanide + thiosulfate(2-) ⇌ H+ + Sulfite + thiocyanate in the cytosol. Thiosulfate Sulfurtransferase (EC 2.8.1.1), encoded by SEEE1882_RS38610.
- ATP + GTP + H2O + sulfate → 5-adenylyl sulfate(2-) + GDP + phosphate + Diphosphate in the cytosol. Sulfate adenyltransferase (EC 2.7.7.4), encoded by SEEE1882_RS31160 and SEEE1882_RS31155.
- H2O + Phosphoadenosine phosphosulfate + Reduced thioredoxin → AMP + 2 H+ + phosphate + Sulfite + Oxidized thioredoxin in the cytosol. AMP,sulfite:thioredoxin-disulfide oxidoreductase(adenosine-5-phosphosulfate-forming) (EC 1.8.4.10), encoded by SEEE1882_RS31100 and unknown gene.
- H+ + NADPH + Oxidized thioredoxin ⇌ NADP+ + Reduced thioredoxin in the cytosol. Thioredoxin reductase (EC 1.8.1.9), encoded by SEEE1882_RS45630.

Genes: 882872.3.1520_12.peg, SEEE1882_RS31100, SEEE1882_RS31160, SEEE1882_RS31155, 882872.3.1518_15.peg, 882872.3.1519_14.peg, SEEE1882_RS38610, SEEE1882_RS45630